Cardiolipin Biosynthesis CL(8:0/i-20:0/21:0/23:0) (SMP0578272)

Organism: Bos taurus
Category: Metabolite Pathway / Metabolic
Propagated by homology from SMP0475401

Description:
Cardiolipin (CL) is an important component of the inner mitochondrial membrane where it constitutes about 20% of the total lipid composition. It is essential for the optimal function of numerous enzymes that are involved in mitochondrial energy metabolism (Wikipedia). Cardiolipin biosynthesis occurs mainly in the mitochondria, but there also exists an alternative synthesis route for CDP-diacylglycerol that takes place in the endoplasmic reticulum. This second route may supplement this pathway. All membrane-localized enzymes are coloured dark green in the image. First, dihydroxyacetone phosphate (or glycerone phosphate) from glycolysis is used by the cytosolic enzyme glycerol-3-phosphate dehydrogenase [NAD(+)] to synthesize sn-glycerol 3-phosphate. Second, the mitochondrial outer membrane enzyme glycerol-3-phosphate acyltransferase esterifies an acyl-group to the sn-1 position of sn-glycerol 3-phosphate to form 1-acyl-sn-glycerol 3-phosphate (lysophosphatidic acid or LPA). Third, the enzyme 1-acyl-sn-glycerol-3-phosphate acyltransferase converts LPA into phosphatidic acid (PA or 1,2-diacyl-sn-glycerol 3-phosphate) by esterifying an acyl-group to the sn-2 position of the glycerol backbone. PA is then transferred to the inner mitochondrial membrane to continue cardiolipin synthesis. Fourth, magnesium-dependent phosphatidate cytidylyltransferase catalyzes the conversion of PA into CDP-diacylglycerol. Fifth, CDP-diacylglycerol--glycerol-3-phosphate 3-phosphatidyltransferase synthesizes phosphatidylglycerophosphate (PGP). Sixth, phosphatidylglycerophosphatase and protein-tyrosine phosphatase dephosphorylates PGP to form phosphatidylglycerol (PG). Last, cardiolipin synthase catalyzes the synthesis of cardiolipin by transferring a phosphatidyl group from a second CDP-diacylglycerol to PG. It requires a divalent metal cation cofactor.

Reactions among these elements:
1. Dihydroxyacetone phosphate + NADH => Glycerol 3-phosphate + NAD; catalyst: Glycerol-3-phosphate dehydrogenase [NAD(+)], cytoplasmic (GPD1)
2. Octanoyl-CoA + Glycerol 3-phosphate => Coenzyme A + LysoPA(8:0/0:0); catalyst: Glycerol-3-phosphate acyltransferase (GNPAT)
3. LysoPA(8:0/0:0) + Isoeicosanoyl-CoA => Coenzyme A + PA(8:0/i-20:0); catalyst: 1-Acyl-sn-glycerol-3-phosphate acyltransferase epsilon

Proteins:
Glycerol-3-phosphate dehydrogenase [NAD(+)], cytoplasmic (GPD1, Q5EA88); Glycerol-3-phosphate dehydrogenase [NAD(+)], cytoplasmic (GPD1, Q2HJE6); Phosphatidate cytidylyltransferase 2 (CDS2, A0JNC1); CDP-diacylglycerol--glycerol-3-phosphate 3-phosphatidyltransferase, mitochondrial (PGS1, Q2KJ28); Glycerol-3-phosphate acyltransferase; 1-Acyl-sn-glycerol-3-phosphate acyltransferase epsilon; Phosphatidylglycerophosphatase and protein-tyrosine phosphatase 1; Cardiolipin synthase

Genes in the diagram:
GPAM, AGPAT4, PTPMT1, CRLS1

Metabolites:
Coenzyme A; Cytidine monophosphate; Cytidine triphosphate; Dihydroxyacetone phosphate; Glycerol 3-phosphate; Hydrogen Ion; Isoeicosanoyl-CoA; LysoPA(8:0/0:0); NAD; NADH; Octanoyl-CoA; PA(8:0/i-20:0); PG(16:0/16:0); Phosphate; Pyrophosphate; Water

References:
PMID 16305752, PMID 16276094, PMID 19393038